One subsystem of KBase model GCF_001187785.1, a genome-scale metabolic model of Wenzhouxiangella marina: 7 reactions and 5 genes.
The model file names no subsystems; reactions are grouped by the subsystem or pathway that their identifiers have in BiGG, VMH, KEGG or MetaCyc, so a group may be only a fragment of its pathway.

1. 5-methyltetrahydrofolate:NADP+ oxidoreductase, EC 1.5.1.20
   NADP + 5-Methyltetrahydrofolate ⇌ NADPH + H+ + 5-10-Methylenetetrahydrofolate  (cytosol)
   Genes: WM2015_RS01955
   KEGG R01224

2. 5,10-methylenetetrahydrofolate:NADP+ oxidoreductase, EC 1.5.1.5
   NADP + 5-10-Methylenetetrahydrofolate ⇌ NADPH + 5-10-Methenyltetrahydrofolate  (cytosol)
   Genes: WM2015_RS07895
   KEGG R01220

3. 5,10-Methenyltetrahydrofolate 5-hydrolase(decyclizing), EC 3.5.4.9
   H2O + 5-10-Methenyltetrahydrofolate ⇌ H+ + 10-Formyltetrahydrofolate  (cytosol)
   Genes: WM2015_RS07895
   KEGG R01655

4. 5-methyltetrahydrofolate:NAD+ oxidoreductase, EC 1.5.1.20
   NAD + 5-Methyltetrahydrofolate ⇌ NADH + H+ + 5-10-Methylenetetrahydrofolate  (cytosol)
   Genes: WM2015_RS01955
   KEGG R07168

5. 5-Formyltetrahydrofolate cyclo-ligase (ADP-forming), EC 6.3.3.2
   ATP + 5-Formyltetrahydrofolate → ADP + Phosphate + 5-10-Methenyltetrahydrofolate  (cytosol)
   Genes: WM2015_RS05255
   KEGG R02301

6. 5,6,7,8-Tetrahydrofolate:NADP+ oxidoreductase, EC 1.5.1.3
   NADP + Tetrahydrofolate ⇌ NADPH + H+ + Dihydrofolate  (cytosol)
   Genes: WM2015_RS13115 or WM2015_RS01715
   KEGG R00939

7. Dihydrofolate:NADP+ oxidoreductase, EC 1.5.1.3
   NADP + Dihydrofolate ⇌ NADPH + H+ + Folate  (cytosol)
   Genes: WM2015_RS13115 or WM2015_RS01715
   KEGG R02236

Genes: WM2015_RS01955, WM2015_RS07895, WM2015_RS05255, WM2015_RS13115, WM2015_RS01715

Subsystem: One carbon pool by folate